# Nucleotide metabolism - Microbacterium caowuchunii
KEGG pathway mcaw01232
Organism: Microbacterium caowuchunii (Prokaryotes > Bacteria > Actinomycetota > Microbacterium)
Genes are placed on KEGG's reference pathway by orthology. The organism may not use every step.
Class: Pathway map

Deoxyribonucleotide biosynthesis, ADP/GDP/CDP/UDP => dATP/dGTP/dCTP/dUTP (module M00053, complete in this genome)
Step 1: ADP => dADP. dADP + Thioredoxin disulfide + H2O <=> Thioredoxin + ADP (R02017, EC 1.17.4.1). Catalysed by ribonucleoside-diphosphate reductase alpha chain: nrdE (F6J84_00700); ribonucleoside-diphosphate reductase beta chain: nrdF (F6J84_00705).
Step 2: dADP <=> dATP. ATP + dADP <=> ADP + dATP (R01137, EC 2.7.4.6). Catalysed by nucleoside-diphosphate kinase: F6J84_08885.
Step 3: New starting compound: GDP => dGDP. dGDP + Thioredoxin disulfide + H2O <=> GDP + Thioredoxin (R02019, EC 1.17.4.1). Catalysed by ribonucleoside-diphosphate reductase alpha chain: nrdE; ribonucleoside-diphosphate reductase beta chain: nrdF.
Step 4: dGDP <=> dGTP. ATP + dGDP <=> ADP + dGTP (R01857, EC 2.7.4.6). Catalysed by nucleoside-diphosphate kinase: F6J84_08885.
Step 5: New starting compound: CDP => dCDP. dCDP + Thioredoxin disulfide + H2O <=> Thioredoxin + CDP (R02024, EC 1.17.4.1). Catalysed by ribonucleoside-diphosphate reductase alpha chain: nrdE; ribonucleoside-diphosphate reductase beta chain: nrdF.
Step 6: dCDP <=> dCTP. ATP + dCDP <=> ADP + dCTP (R02326, EC 2.7.4.6). Catalysed by nucleoside-diphosphate kinase: F6J84_08885.
Step 7: New starting compound: UDP <=> dUDP. dUDP + Thioredoxin disulfide + H2O <=> Thioredoxin + UDP (R02018, EC 1.17.4.1). Catalysed by ribonucleoside-diphosphate reductase alpha chain: nrdE; ribonucleoside-diphosphate reductase beta chain: nrdF.
Step 8: dUDP <=> dUTP. ATP + dUDP <=> ADP + dUTP (R02331, EC 2.7.4.6). Catalysed by nucleoside-diphosphate kinase: F6J84_08885.

Pyrimidine deoxyribonucleotide biosynthesis, UDP => dTTP (module M00938, complete in this genome)
Step 1: UDP <=> dUDP. Reaction R02018 (nrdE, nrdF), as in step 7 of module M00053.
Step 2: dUDP <=> dUTP. Reaction R02331 (F6J84_08885), as in step 8 of module M00053.
Step 3: dUTP => dUMP. dUTP + H2O <=> dUMP + Diphosphate (R02100, EC 3.6.1.23). Catalysed by dUTP diphosphatase: F6J84_08200.
Step 4: dUMP => dTMP. dUMP + 5,10-Methylenetetrahydrofolate <=> Dihydrofolate + dTMP (R02101, EC 2.1.1.45). Catalysed by thymidylate synthase: F6J84_10305.
Step 5: dTMP => dTDP. ATP + dTMP <=> ADP + dTDP (R02094, EC 2.7.4.9). Catalysed by dTMP kinase: F6J84_03825.
Step 6: dTDP <=> dTTP. ATP + dTDP <=> ADP + dTTP (R02093, EC 2.7.4.6). Catalysed by nucleoside-diphosphate kinase: F6J84_08885.

Guanine ribonucleotide biosynthesis, IMP => GDP,GTP (module M00050, complete in this genome)
Step 1: IMP => Xanthosine 5'-phosphate. IMP + NAD+ + H2O <=> Xanthosine 5'-phosphate + NADH + H+ (R01130, EC 1.1.1.205). Catalysed by IMP dehydrogenase: F6J84_12110, guaB (F6J84_12125).
Step 2: Xanthosine 5'-phosphate => GMP. ATP + Xanthosine 5'-phosphate + Ammonia <=> AMP + Diphosphate + GMP (R01230, EC 6.3.5.2). Catalysed by GMP synthase (glutamine-hydrolysing): F6J84_01855, F6J84_09585, guaA (F6J84_12095). Alternatively: ATP + Xanthosine 5'-phosphate + L-Glutamine + H2O <=> AMP + Diphosphate + GMP + L-Glutamate (R01231, EC 6.3.5.2). Catalysed by GMP synthase (glutamine-hydrolysing): F6J84_01855, F6J84_09585, guaA.
Step 3: GMP <=> GDP. ATP + GMP <=> ADP + GDP (R00332, EC 2.7.4.8). Catalysed by guanylate kinase: F6J84_07835.
Step 4: GDP <=> GTP. ATP + GDP <=> ADP + GTP (R00330, EC 2.7.4.6). Catalysed by nucleoside-diphosphate kinase: F6J84_08885.

Pyrimidine ribonucleotide biosynthesis, UMP => UDP/UTP,CDP/CTP (module M00052, complete in this genome)
Step 1: UMP <=> UDP. ATP + UMP <=> ADP + UDP (R00158, EC 2.7.4.22). Catalysed by uridylate kinase: F6J84_06875.
Step 2: UDP <=> UTP. ATP + UDP <=> ADP + UTP (R00156, EC 2.7.4.6). Catalysed by nucleoside-diphosphate kinase: F6J84_08885.
Step 3: UTP => CTP. ATP + UTP + Ammonia <=> ADP + Orthophosphate + CTP (R00571, EC 6.3.4.2). Catalysed by CTP synthase: F6J84_09890. Alternatively: ATP + UTP + L-Glutamine + H2O <=> ADP + Orthophosphate + CTP + L-Glutamate (R00573, EC 6.3.4.2). Catalysed by CTP synthase: F6J84_09890.
Step 4: CTP <=> CDP. ATP + CDP <=> ADP + CTP (R00570, EC 2.7.4.6). Catalysed by nucleoside-diphosphate kinase: F6J84_08885.

Adenine ribonucleotide biosynthesis, IMP => ADP,ATP (module M00049, complete in this genome)
Step 1: IMP => N6-(1,2-Dicarboxyethyl)-AMP. GTP + IMP + L-Aspartate <=> GDP + Orthophosphate + N6-(1,2-Dicarboxyethyl)-AMP (R01135, EC 6.3.4.4). Catalysed by adenylosuccinate synthase: F6J84_00240.
Step 2: N6-(1,2-Dicarboxyethyl)-AMP => AMP. N6-(1,2-Dicarboxyethyl)-AMP <=> Fumarate + AMP (R01083, EC 4.3.2.2). Catalysed by adenylosuccinate lyase: purB (F6J84_15130).
Step 3: AMP <=> ADP. ATP + AMP <=> 2 ADP (R00127, EC 2.7.4.3). Catalysed by adenylate kinase: F6J84_02280.
Step 4: ADP <=> ATP. ATP + NDP <=> ADP + Nucleoside triphosphate (R00331, EC 2.7.4.6). Catalysed by nucleoside-diphosphate kinase: F6J84_08885.

Adenine ribonucleotide degradation, AMP => Urate (module M00958, partly present)
Step 1: AMP => IMP. Reaction R00181. No gene is listed for this step.
Step 2: IMP => Inosine. IMP + H2O <=> Inosine + Orthophosphate (R01126, EC 3.1.3.5). Catalysed by 5'-nucleotidase: F6J84_03395; 5'-nucleotidase: F6J84_14445.
Step 3: From the substrate of step 1: AMP => Adenosine. AMP + H2O <=> Adenosine + Orthophosphate (R00183, EC 3.1.3.5). Catalysed by 5'-nucleotidase: F6J84_03395; 5'-nucleotidase: F6J84_14445.
Step 4: Adenosine => Inosine. Adenosine + H2O <=> Inosine + Ammonia (R01560, EC 3.5.4.4). Catalysed by adenosine deaminase: add (F6J84_02780), F6J84_11545.
Step 5: Inosine <=> Hypoxanthine. Inosine + Orthophosphate <=> Hypoxanthine + alpha-D-Ribose 1-phosphate (R01863, EC 2.4.2.1). Catalysed by purine-nucleoside phosphorylase: F6J84_11495.
Step 6: Hypoxanthine => Xanthine. Reaction R01768 or R01769. No gene is listed for this step.
Step 7: Xanthine => Urate. Reaction R02103 or R02107. No gene is listed for this step.

Guanine ribonucleotide degradation, GMP => Urate (module M00959, partly present)
Step 1: GMP => Guanosine. GMP + H2O <=> Guanosine + Orthophosphate (R01227, EC 3.1.3.5). Catalysed by 5'-nucleotidase: F6J84_03395; 5'-nucleotidase: F6J84_14445.
Step 2: Guanosine <=> Guanine. Guanosine + Orthophosphate <=> Guanine + alpha-D-Ribose 1-phosphate (R02147, EC 2.4.2.1). Catalysed by purine-nucleoside phosphorylase: F6J84_11495.
Step 3: Guanine => Xanthine. Reaction R01676. No gene is listed for this step.
Step 4: Xanthine => Urate. Reaction R02103 or R02107. No gene is listed for this step.

Further reactions
Adenine <=> AMP. AMP + Diphosphate <=> Adenine + 5-Phospho-alpha-D-ribose 1-diphosphate (R00190, EC 2.4.2.7). Catalysed by adenine phosphoribosyltransferase: F6J84_00370.
Adenine => Hypoxanthine. Adenine + H2O <=> Hypoxanthine + Ammonia (R01244, EC 3.5.4.2). Catalysed by adenine deaminase: F6J84_01315; adenine deaminase: add (F6J84_00445), F6J84_11575.
Hypoxanthine => IMP. IMP + Diphosphate <=> Hypoxanthine + 5-Phospho-alpha-D-ribose 1-diphosphate (R01132, EC 2.4.2.8). Catalysed by hypoxanthine phosphoribosyltransferase: hpt (F6J84_01170).
GMP => IMP. IMP + Ammonia + NADP+ <=> GMP + NADPH + H+ (R01134, EC 1.7.1.7). Catalysed by GMP reductase: F6J84_10975.
dGTP => Deoxyguanosine. dGTP + H2O <=> Deoxyguanosine + Triphosphate (R01856, EC 3.1.5.1). Catalysed by dGTPase: F6J84_08495.
dGMP => Deoxyguanosine. dGMP + H2O <=> Deoxyguanosine + Orthophosphate (R01968, EC 3.1.3.5). Catalysed by 5'-nucleotidase: F6J84_03395; 5'-nucleotidase: F6J84_14445.
Deoxyguanosine <=> Guanine. Deoxyguanosine + Orthophosphate <=> Guanine + 2-Deoxy-D-ribose 1-phosphate (R01969, EC 2.4.2.1). Catalysed by purine-nucleoside phosphorylase: F6J84_11495.
Guanine => GMP. GMP + Diphosphate <=> Guanine + 5-Phospho-alpha-D-ribose 1-diphosphate (R01229, EC 2.4.2.8). Catalysed by hypoxanthine phosphoribosyltransferase: hpt.
dGMP <=> dGDP. ATP + dGMP <=> ADP + dGDP (R02090, EC 2.7.4.8). Catalysed by guanylate kinase: F6J84_07835.
Uracil => UMP. UMP + Diphosphate <=> Uracil + 5-Phospho-alpha-D-ribose 1-diphosphate (R00966, EC 2.4.2.9). Catalysed by uracil phosphoribosyltransferase: F6J84_02705; pyrimidine operon attenuation protein / uracil phosphoribosyltransferase: pyrR (F6J84_07870).
UMP => Uridine. UMP + H2O <=> Uridine + Orthophosphate (R00963, EC 3.1.3.5). Catalysed by 5'-nucleotidase: F6J84_03395; 5'-nucleotidase: F6J84_14445.
CMP => Cytidine. CMP + H2O <=> Cytidine + Orthophosphate (R00511, EC 3.1.3.5). Catalysed by 5'-nucleotidase: F6J84_03395; 5'-nucleotidase: F6J84_14445.
CMP <=> CDP. ATP + CMP <=> ADP + CDP (R00512, EC 2.7.4.25). Catalysed by CMP/dCMP kinase: cmk (F6J84_09850).
Cytidine => Uridine. Cytidine + H2O <=> Uridine + Ammonia (R01878, EC 3.5.4.5). Catalysed by cytidine deaminase: F6J84_11555.
dUMP => dUDP. ATP + dUMP <=> ADP + dUDP (R02098, EC 2.7.4.9). Catalysed by dTMP kinase: F6J84_03825.
dUMP => Deoxyuridine. dUMP + H2O <=> Deoxyuridine + Orthophosphate (R02102, EC 3.1.3.5). Catalysed by 5'-nucleotidase: F6J84_03395; 5'-nucleotidase: F6J84_14445.
Deoxyuridine => dUMP. ATP + Deoxyuridine <=> ADP + dUMP (R02099, EC 2.7.1.21). Catalysed by thymidine kinase: F6J84_03750.
dCMP => Deoxycytidine. dCMP + H2O <=> Deoxycytidine + Orthophosphate (R01664, EC 3.1.3.5). Catalysed by 5'-nucleotidase: F6J84_03395; 5'-nucleotidase: F6J84_14445.
dCMP <=> dCDP. ATP + dCMP <=> ADP + dCDP (R01665, EC 2.7.4.25). Catalysed by CMP/dCMP kinase: cmk.
Deoxycytidine => Deoxyuridine. Deoxycytidine + H2O <=> Deoxyuridine + Ammonia (R02485, EC 3.5.4.5). Catalysed by cytidine deaminase: F6J84_11555.
dCTP => dUTP. dCTP + H2O <=> dUTP + Ammonia (R02325, EC 3.5.4.13). Catalysed by dCTP deaminase: F6J84_14730.
dTMP => Thymidine. dTMP + H2O <=> Thymidine + Orthophosphate (R01569, EC 3.1.3.5). Catalysed by 5'-nucleotidase: F6J84_03395; 5'-nucleotidase: F6J84_14445.
Thymidine => dTMP. ATP + Thymidine <=> ADP + dTMP (R01567, EC 2.7.1.21). Catalysed by thymidine kinase: F6J84_03750.
Thymidine <=> Thymine. Thymidine + Orthophosphate <=> Thymine + 2-Deoxy-D-ribose 1-phosphate (R01570, EC 2.4.2.4). Catalysed by thymidine phosphorylase: F6J84_11550.
dTTP => dTMP. dTTP + H2O <=> dTMP + Diphosphate (R11323, EC 3.6.1.-). Catalysed by nucleoside triphosphate pyrophosphatase: F6J84_11480.
Adenosine <=> Adenine. Adenosine + Orthophosphate <=> Adenine + alpha-D-Ribose 1-phosphate (R01561, EC 2.4.2.1). Catalysed by purine-nucleoside phosphorylase: F6J84_11495.
Xanthine => Xanthosine 5'-phosphate. Xanthosine 5'-phosphate + Diphosphate <=> Xanthine + 5-Phospho-alpha-D-ribose 1-diphosphate (R02142, EC 2.4.2.8). Catalysed by hypoxanthine phosphoribosyltransferase: hpt.
Xanthosine 5'-phosphate => Xanthosine. Xanthosine 5'-phosphate + H2O <=> Xanthosine + Orthophosphate (R02719, EC 3.1.3.5). Catalysed by 5'-nucleotidase: F6J84_03395; 5'-nucleotidase: F6J84_14445.
Xanthosine <=> Xanthine. Xanthosine + Orthophosphate <=> Xanthine + alpha-D-Ribose 1-phosphate (R02297, EC 2.4.2.1). Catalysed by purine-nucleoside phosphorylase: F6J84_11495.
UTP => UMP. UTP + H2O <=> UMP + Diphosphate (R00662, EC 3.6.1.-). Catalysed by nucleoside triphosphate pyrophosphatase: F6J84_11480.
CTP => CMP. CTP + H2O <=> CMP + Diphosphate (R00515, EC 3.6.1.-). Catalysed by nucleoside triphosphate pyrophosphatase: F6J84_11480.
XTP => Xanthosine 5'-phosphate. XTP + H2O <=> Xanthosine 5'-phosphate + Diphosphate (R02720, EC 3.6.1.66). Catalysed by XTP/dITP diphosphohydrolase: rdgB (F6J84_05915).
dIDP <=> dITP. ATP + dIDP <=> ADP + dITP (R03530, EC 2.7.4.6). Catalysed by nucleoside-diphosphate kinase: F6J84_08885.
dITP => 2'-Deoxyinosine 5'-phosphate. dITP + H2O <=> 2'-Deoxyinosine 5'-phosphate + Diphosphate (R03531, EC 3.6.1.66). Catalysed by XTP/dITP diphosphohydrolase: rdgB.
2'-Deoxyinosine 5'-phosphate => Deoxyinosine. 2'-Deoxyinosine 5'-phosphate + H2O <=> Deoxyinosine + Orthophosphate (R12958, EC 3.1.3.5). Catalysed by 5'-nucleotidase: F6J84_03395; 5'-nucleotidase: F6J84_14445.
Deoxyinosine <=> Hypoxanthine. Deoxyinosine + Orthophosphate <=> Hypoxanthine + 2-Deoxy-D-ribose 1-phosphate (R02748, EC 2.4.2.1). Catalysed by purine-nucleoside phosphorylase: F6J84_11495.
IDP <=> ITP. ATP + IDP <=> ADP + ITP (R00722, EC 2.7.4.6). Catalysed by nucleoside-diphosphate kinase: F6J84_08885.
dAMP <=> dADP. ATP + dAMP <=> ADP + dADP (R01547, EC 2.7.4.3). Catalysed by adenylate kinase: F6J84_02280.
dAMP => Deoxyadenosine. dAMP + H2O <=> Deoxyadenosine + Orthophosphate (R02088, EC 3.1.3.5). Catalysed by 5'-nucleotidase: F6J84_03395; 5'-nucleotidase: F6J84_14445.
Deoxyadenosine => Deoxyinosine. Deoxyadenosine + H2O <=> Deoxyinosine + Ammonia (R02556, EC 3.5.4.4). Catalysed by adenosine deaminase: add, F6J84_11545.
Deoxyadenosine <=> Adenine. Deoxyadenosine + Orthophosphate <=> Adenine + 2-Deoxy-D-ribose 1-phosphate (R02557, EC 2.4.2.1). Catalysed by purine-nucleoside phosphorylase: F6J84_11495.

Modules complete in this genome
Adenine ribonucleotide biosynthesis, IMP => ADP,ATP (M00049)
Guanine ribonucleotide biosynthesis, IMP => GDP,GTP (M00050)
Pyrimidine ribonucleotide biosynthesis, UMP => UDP/UTP,CDP/CTP (M00052)
Deoxyribonucleotide biosynthesis, ADP/GDP/CDP/UDP => dATP/dGTP/dCTP/dUTP (M00053)
Pyrimidine deoxyribonucleotide biosynthesis, UDP => dTTP (M00938)
